Chlorocyclohexane and chlorobenzene degradation in Aliarcobacter butzleri RM4018
Subsystem of 367737.6 (emmamglass/PATHGENN), a genome-scale metabolic model of Aliarcobacter butzleri RM4018. It holds 6 reactions and 2 genes.
The model file names no subsystems; reactions are grouped by the subsystem or pathway that their identifiers have in BiGG, VMH, KEGG or MetaCyc, so a group may be only a fragment of its pathway.
Identifiers like xba:C7S18_18470 are KEGG genes, often of other species, which seem to stand in for this genome's matching genes.

1. 4-carboxymethylenebut-2-en-4-olide lactonohydrolase (rxn38509_c), EC 3.1.1.45
   trans-4-Carboxymethylenebut-2-en-4-olide + H2O <-> Maleylacetate + H+  (cytosol)
   Genes: xba:C7S18_18470

2. 4-Carboxymethylenebut-2-en-4-olide lactonohydrolase (rxn38059_c), EC 3.1.1.45
   4-Carboxymethylenebut-2-en-4-olide + H2O <-> H+ + Maleylacetate  (cytosol)
   Genes: xba:C7S18_18470

3. 4-carboxymethylenebut-2-en-4-olide lactonohydrolase (rxn04650_c), EC 3.1.1.45
   2,5-Dichloro-carboxymethylenebut-2-en-4-olide + H2O -> 2,5-Dichloro-4-oxohex-2-enedioate + H+  (cytosol)
   Genes: xba:C7S18_18470

4. 2,3,5-trichlorodienelactone lactonohydrolase (rxn15998_c), EC 3.1.1.45
   2,3,5-Trichlorodienelactone + H2O -> 2,3,5-Trichloromaleylacetate + H+  (cytosol)
   Genes: xba:C7S18_18470

5. Protoanemonin lactonohydrolase (rxn03800_c), EC 3.1.1.45
   Protoanemonin + H2O <-> cis-Acetylacrylate + H+  (cytosol)
   Genes: xba:C7S18_18470

6. Chloroacetic acid halidohydrolase (rxn03599_c), EC 3.8.1.2, 3.8.1.3
   Chloroacetic acid + H2O <-> Cl- + H+ + Glycolate  (cytosol)
   Genes: bam:Bamb_1083

Genes: xba:C7S18_18470, bam:Bamb_1083